A KEGG organism pathway
Organism: Candidatus Endomicrobiellum trichonymphae Rs-D17 (Prokaryotes > Bacteria > Elusimicrobiota > Endomicrobiellum)
Genes are placed on KEGG's reference pathway by orthology. The organism may not use every step.
Only part of this genome's gene assignments is listed here.

## Reaction sequence 1 (genes listed for only part of it)
Step 1: Acetyl-CoA => Malonyl-CoA. ATP + Acetyl-CoA + HCO3- <=> ADP + Orthophosphate + Malonyl-CoA (R00742, EC 6.4.1.2). Catalysed by acetyl-CoA carboxylase, biotin carboxylase subunit: accC (RSTT_164); acetyl-CoA carboxylase carboxyl transferase subunit alpha: accA (RSTT_259); acetyl-CoA carboxylase carboxyl transferase subunit beta: accD (RSTT_369); acetyl-CoA carboxylase biotin carboxyl carrier protein: accB (RSTT_146), accB (RSTT_165).
Step 2: Malonyl-CoA => Malonyl-[acyl-carrier protein]. Malonyl-CoA + Acyl-carrier protein <=> CoA + Malonyl-[acyl-carrier protein] (R01626, EC 2.3.1.39). Catalysed by [acyl-carrier-protein] S-malonyltransferase: fabD (RSTT_565).
Step 3: From the substrate of step 1: Acetyl-CoA => Acetyl-[acyl-carrier protein]. Reaction R01624.
Step 4: Acetyl-[acyl-carrier protein] + Malonyl-[acyl-carrier protein] => Acetoacetyl-[acp]. Acetyl-[acyl-carrier protein] + Malonyl-[acyl-carrier protein] <=> Acetoacetyl-[acp] + CO2 + Acyl-carrier protein (R04355, EC 2.3.1.179). Catalysed by 3-oxoacyl-[acyl-carrier-protein] synthase II: fabF (RSTT_562).
  Alternative to steps 3-4: Acetyl-CoA + Malonyl-[acyl-carrier protein] => Acetoacetyl-[acp]. Acetyl-CoA + Malonyl-[acyl-carrier protein] <=> Acetoacetyl-[acp] + CoA + CO2 (R10707, EC 2.3.1.180). Catalysed by 3-oxoacyl-[acyl-carrier-protein] synthase III: fabH (RSTT_566).

## Further reactions
  Acetoacetyl-[acp] => (3R)-3-Hydroxybutanoyl-[acyl-carrier protein]. (3R)-3-Hydroxybutanoyl-[acyl-carrier protein] + NADP+ <=> Acetoacetyl-[acp] + NADPH + H+ (R04533, EC 1.1.1.100). Catalysed by 3-oxoacyl-[acyl-carrier protein] reductase: fabG (RSTT_523), fabG (RSTT_564).
  (3R)-3-Hydroxybutanoyl-[acyl-carrier protein] => But-2-enoyl-[acyl-carrier protein]. (3R)-3-Hydroxybutanoyl-[acyl-carrier protein] <=> But-2-enoyl-[acyl-carrier protein] + H2O (R04428, EC 4.2.1.59). Catalysed by 3-hydroxyacyl-[acyl-carrier-protein] dehydratase: fabA (RSTT_571).
  Butyryl-[acp] + Malonyl-[acyl-carrier protein] => 3-Oxohexanoyl-[acp]. Butyryl-[acp] + Malonyl-[acyl-carrier protein] <=> 3-Oxohexanoyl-[acp] + CO2 + Acyl-carrier protein (R04952, EC 2.3.1.179). Catalysed by 3-oxoacyl-[acyl-carrier-protein] synthase II: fabF.
  3-Oxohexanoyl-[acp] => (3R)-3-Hydroxyhexanoyl-[acyl-carrier protein]. (3R)-3-Hydroxyhexanoyl-[acyl-carrier protein] + NADP+ <=> 3-Oxohexanoyl-[acp] + NADPH + H+ (R04953, EC 1.1.1.100). Catalysed by 3-oxoacyl-[acyl-carrier protein] reductase: fabG.
  (3R)-3-Hydroxyhexanoyl-[acyl-carrier protein] => trans-Hex-2-enoyl-[acp]. (3R)-3-Hydroxyhexanoyl-[acyl-carrier protein] <=> trans-Hex-2-enoyl-[acp] + H2O (R04954, EC 4.2.1.59). Catalysed by 3-hydroxyacyl-[acyl-carrier-protein] dehydratase: fabA.
  Hexanoyl-[acp] + Malonyl-[acyl-carrier protein] => 3-Oxooctanoyl-[acp]. Hexanoyl-[acp] + Malonyl-[acyl-carrier protein] <=> 3-Oxooctanoyl-[acp] + CO2 + Acyl-carrier protein (R04957, EC 2.3.1.179). Catalysed by 3-oxoacyl-[acyl-carrier-protein] synthase II: fabF.
  3-Oxooctanoyl-[acp] => (3R)-3-Hydroxyoctanoyl-[acyl-carrier protein]. (3R)-3-Hydroxyoctanoyl-[acyl-carrier protein] + NADP+ <=> 3-Oxooctanoyl-[acp] + NADPH + H+ (R04536, EC 1.1.1.100). Catalysed by 3-oxoacyl-[acyl-carrier protein] reductase: fabG.
  (3R)-3-Hydroxyoctanoyl-[acyl-carrier protein] => trans-Oct-2-enoyl-[acp]. (3R)-3-Hydroxyoctanoyl-[acyl-carrier protein] <=> trans-Oct-2-enoyl-[acp] + H2O (R04537, EC 4.2.1.59). Catalysed by 3-hydroxyacyl-[acyl-carrier-protein] dehydratase: fabA.
  Octanoyl-[acp] + Malonyl-[acyl-carrier protein] => 3-Oxodecanoyl-[acp]. Octanoyl-[acp] + Malonyl-[acyl-carrier protein] <=> 3-Oxodecanoyl-[acp] + CO2 + Acyl-carrier protein (R04960, EC 2.3.1.179). Catalysed by 3-oxoacyl-[acyl-carrier-protein] synthase II: fabF.
  3-Oxodecanoyl-[acp] => (3R)-3-Hydroxydecanoyl-[acyl-carrier protein]. (3R)-3-Hydroxydecanoyl-[acyl-carrier protein] + NADP+ <=> 3-Oxodecanoyl-[acp] + NADPH (R04534, EC 1.1.1.100). Catalysed by 3-oxoacyl-[acyl-carrier protein] reductase: fabG.
  (3R)-3-Hydroxydecanoyl-[acyl-carrier protein] => trans-Dec-2-enoyl-[acp]. (3R)-3-Hydroxydecanoyl-[acyl-carrier protein] <=> trans-Dec-2-enoyl-[acp] + H2O (R04535, EC 4.2.1.59). Catalysed by 3-hydroxyacyl-[acyl-carrier-protein] dehydratase: fabA.
  Decanoyl-[acp] + Malonyl-[acyl-carrier protein] => 3-Oxododecanoyl-[acp]. Decanoyl-[acp] + Malonyl-[acyl-carrier protein] <=> 3-Oxododecanoyl-[acp] + CO2 + Acyl-carrier protein (R04963, EC 2.3.1.179). Catalysed by 3-oxoacyl-[acyl-carrier-protein] synthase II: fabF.
  3-Oxododecanoyl-[acp] => (3R)-3-Hydroxydodecanoyl-[acyl-carrier protein]. (3R)-3-Hydroxydodecanoyl-[acyl-carrier protein] + NADP+ <=> 3-Oxododecanoyl-[acp] + NADPH + H+ (R04964, EC 1.1.1.100). Catalysed by 3-oxoacyl-[acyl-carrier protein] reductase: fabG.
  (3R)-3-Hydroxydodecanoyl-[acyl-carrier protein] => trans-Dodec-2-enoyl-[acp]. (3R)-3-Hydroxydodecanoyl-[acyl-carrier protein] <=> trans-Dodec-2-enoyl-[acp] + H2O (R04965, EC 4.2.1.59). Catalysed by 3-hydroxyacyl-[acyl-carrier-protein] dehydratase: fabA.
  Dodecanoyl-[acyl-carrier protein] + Malonyl-[acyl-carrier protein] => 3-Oxotetradecanoyl-[acp]. Dodecanoyl-[acyl-carrier protein] + Malonyl-[acyl-carrier protein] <=> 3-Oxotetradecanoyl-[acp] + CO2 + Acyl-carrier protein (R04726, EC 2.3.1.179). Catalysed by 3-oxoacyl-[acyl-carrier-protein] synthase II: fabF.
  3-Oxotetradecanoyl-[acp] => (3R)-3-Hydroxytetradecanoyl-[acyl-carrier protein]. (3R)-3-Hydroxytetradecanoyl-[acyl-carrier protein] + NADP+ <=> 3-Oxotetradecanoyl-[acp] + NADPH + H+ (R04566, EC 1.1.1.100). Catalysed by 3-oxoacyl-[acyl-carrier protein] reductase: fabG.
  (3R)-3-Hydroxytetradecanoyl-[acyl-carrier protein] => trans-Tetradec-2-enoyl-[acp]. (3R)-3-Hydroxytetradecanoyl-[acyl-carrier protein] <=> trans-Tetradec-2-enoyl-[acp] + H2O (R04568, EC 4.2.1.59). Catalysed by 3-hydroxyacyl-[acyl-carrier-protein] dehydratase: fabA.
  Tetradecanoyl-[acp] + Malonyl-[acyl-carrier protein] => 3-Oxohexadecanoyl-[acp]. Tetradecanoyl-[acp] + Malonyl-[acyl-carrier protein] <=> 3-Oxohexadecanoyl-[acp] + CO2 + Acyl-carrier protein (R04968, EC 2.3.1.179). Catalysed by 3-oxoacyl-[acyl-carrier-protein] synthase II: fabF.
  3-Oxohexadecanoyl-[acp] => (3R)-3-Hydroxypalmitoyl-[acyl-carrier protein]. (3R)-3-Hydroxypalmitoyl-[acyl-carrier protein] + NADP+ <=> 3-Oxohexadecanoyl-[acp] + NADPH + H+ (R04543, EC 1.1.1.100). Catalysed by 3-oxoacyl-[acyl-carrier protein] reductase: fabG.
  (3R)-3-Hydroxypalmitoyl-[acyl-carrier protein] => trans-Hexadec-2-enoyl-[acp]. (3R)-3-Hydroxypalmitoyl-[acyl-carrier protein] <=> trans-Hexadec-2-enoyl-[acp] + H2O (R04544, EC 4.2.1.59). Catalysed by 3-hydroxyacyl-[acyl-carrier-protein] dehydratase: fabA.
  Hexadecanoyl-[acp] => 3-Oxostearoyl-[acp]. Hexadecanoyl-[acp] + Malonyl-[acyl-carrier protein] <=> 3-Oxostearoyl-[acp] + Acyl-carrier protein + CO2 (R07762, EC 2.3.1.179). Catalysed by 3-oxoacyl-[acyl-carrier-protein] synthase II: fabF.
  3-Oxostearoyl-[acp] => (3R)-3-Hydroxyoctadecanoyl-[acyl-carrier protein]. 3-Oxostearoyl-[acp] + NADPH + H+ <=> (3R)-3-Hydroxyoctadecanoyl-[acyl-carrier protein] + NADP+ (R07763, EC 1.1.1.100). Catalysed by 3-oxoacyl-[acyl-carrier protein] reductase: fabG.
  (3R)-3-Hydroxyoctadecanoyl-[acyl-carrier protein] => (2E)-Octadecenoyl-[acp]. (3R)-3-Hydroxyoctadecanoyl-[acyl-carrier protein] <=> (2E)-Octadecenoyl-[acp] + H2O (R07764, EC 2.3.1.-, 4.2.1.-). Catalysed by 3-hydroxyacyl-[acyl-carrier-protein] dehydratase: fabA.

This pathway is Fatty acid metabolism - Candidatus Endomicrobiellum trichonymphae Rs-D17.
KEGG pathway eti01212
Class: Pathway map

## Modules complete in this genome
  Fatty acid biosynthesis, initiation (M00082)

## Related pathways
  Citrate cycle (TCA cycle)
